Entner-Doudoroff pathway II (non-phosphorylative) in Limosilactobacillus reuteri
Subsystem of I49 (AGStecher/OMM12-Resource), a genome-scale metabolic model of Limosilactobacillus reuteri. It holds 10 reactions and 2 genes.

1. 2-phospho-D-glycerate hydro-lyase (phosphoenolpyruvate-forming), EC 4.2.1.11
   2-Phospho-D-glycerate ⇌ H2O + Phosphoenolpyruvate  (cytosol)
   Genes: QQR15214_1
   KEGG R00658; MetaNetX MNXR97932

2. ATP:pyruvate 2-O-phosphotransferase, EC 2.7.1.40
   H+ + ADP + Phosphoenolpyruvate → Pyruvate + ATP  (cytosol)
   Genes: QQR14867_1
   KEGG R00200; MetaNetX MNXR103371

3. GTP:pyruvate 2-O-phosphotransferase, EC 2.7.1.40
   H+ + Phosphoenolpyruvate + GDP → Pyruvate + GTP  (cytosol)
   Genes: QQR14867_1
   KEGG R00430; MetaNetX MNXR100460

4. CTP:pyruvate 2-O-phosphotransferase, EC 2.7.1.40
   H+ + Phosphoenolpyruvate + CDP → Pyruvate + CTP  (cytosol)
   Genes: QQR14867_1
   KEGG R00572; MetaNetX MNXR103373

5. UTP:pyruvate 2-O-phosphotransferase, EC 2.7.1.40
   H+ + UDP + Phosphoenolpyruvate → Pyruvate + UTP  (cytosol)
   Genes: QQR14867_1
   KEGG R00659; MetaNetX MNXR103372

6. ITP:pyruvate 2-O-phosphotransferase, EC 2.7.1.40
   H+ + Phosphoenolpyruvate + IDP → Pyruvate + ITP  (cytosol)
   Genes: QQR14867_1
   KEGG R00724; MetaNetX MNXR103374

7. dATP:pyruvate 2-O-phosphotransferase, EC 2.7.1.40
   H+ + Phosphoenolpyruvate + dADP → Pyruvate + dATP  (cytosol)
   Genes: QQR14867_1
   KEGG R01138; MetaNetX MNXR97145

8. dGTP:pyruvate 2-O-phosphotransferase, EC 2.7.1.40
   H+ + Phosphoenolpyruvate + dGDP → Pyruvate + dGTP  (cytosol)
   Genes: QQR14867_1
   KEGG R01858; MetaNetX MNXR95613

9. NTP:pyruvate O2-phosphotransferase, EC 2.7.1.40
   H+ + Phosphoenolpyruvate + NDP → Pyruvate + NTP  (cytosol)
   Genes: QQR14867_1
   KEGG R02320; MetaNetX MNXR107441

10. 3-Phospho-D-erythronate hydro-lyase, EC 4.2.1.11
   3-Phospho-D-erythronate ⇌ H2O + Phosphoenol-4-deoxy-3-tetrulosonate  (cytosol)
   Genes: QQR15214_1
   KEGG R04206; MetaNetX MNXR108733

Genes: QQR14867_1, QQR15214_1